Lactobacillus johnsonii strain UBA1158 (Tjmoutinho/Lactobacillus): Retinol metabolism
Organism: Lactobacillus johnsonii
4 reactions and 3 genes.
The model file names no subsystems; reactions are grouped by the subsystem or pathway that their identifiers have in BiGG, VMH, KEGG or MetaCyc, so a group may be only a fragment of its pathway.

reaction | equation | compartment | EC | gene rule | PMID
rxn01701_c: Palmitoyl-CoA:retinol O-acyltransferase | Palmitoyl-CoA + Retinol ⇌ CoA + Retinol palmitate | cytosol | 2.3.1.76 | 33959_._341_._peg_._981 | -
rxn06160_c: Acyl-CoA:retinol O-acyltransferase | Retinol + Acyl-CoA ⇌ CoA + H+ + Retinyl ester | cytosol | 2.3.1.76 | 33959_._341_._peg_._981 | -
rxn01530_c: Retinol:NAD+ oxidoreductase | NAD + Retinol ⇌ NADH + H+ + Retinal | cytosol | 1.1.1.1, 1.1.1.105 | 33959_._341_._peg_._1740 or 33959_._341_._peg_._411 | -
rxn11892_c: Palmitoyl-CoA:retinol O-acyltransferase | Palmitoyl-CoA + 11-cis-Retinol ⇌ CoA + 11-cis-Retinyl palmitate | cytosol | 2.3.1.76 | 33959_._341_._peg_._981 | -

Genes: 33959_._341_._peg_._981, 33959_._341_._peg_._1740, 33959_._341_._peg_._411